Path2Models BMID000000141751: Pyruvate metabolism
Organism: Propionibacterium acnes (strain SK137)
31 reactions and 45 genes.
The model assigns no subsystems; reactions are grouped by the KEGG pathway of their KEGG reaction, so a group may be only a fragment of its pathway. Arrows are two-way because the pipeline did not curate directions.

- H(+) + malonyl-CoA(5-) + ADP + phosphate <=> acetyl-CoA(4-) + ATP + bicarbonate in the intracellular. Acetyl-CoA:carbon-dioxide ligase (ADP-forming) (EC 6.4.1.2), encoded by HMPREF0675_4772.
- pyruvate + ATP + bicarbonate <=> H(+) + oxaloacetate + ADP + phosphate in the intracellular. Pyruvate:carbon-dioxide ligase (ADP-forming) (EC 6.4.1.1), encoded by HMPREF0675_5073.
- H(+) + NADH(2-) + oxaloacetate <=> NAD(+) + (S)-malate in the intracellular. (S)-malate:NAD+ oxidoreductase (EC 1.1.1.299, 1.1.1.37, 1.1.1.38), encoded by HMPREF0675_4794 or MetaCyc_GHRZ_1779_MONOMER.
- H2O + fumarate(2-) <=> (S)-malate in the intracellular. (S)-malate hydro-lyase (fumarate-forming) (EC 4.2.1.2), encoded by HMPREF0675_5368 or MetaCyc_GHRZ_2346_MONOMER.
- NAD(+) + (S)-malate <=> NADH(2-) + CO(2) + pyruvate in the intracellular. (S)-malate:NAD+ oxidoreductase (decarboxylating) (EC 1.1.1.38, 1.1.1.39, 1.1.1.40, 4.1.1.3), encoded by HMPREF0675_3355 or HMPREF0675_3946 or MetaCyc_GHRZ_353_MONOMER or MetaCyc_GHRZ_937_MONOMER.
- H(+) + H(+) + pyruvate + Thiamine diphosphate <=> CO(2) + 2-Hydroxyethyl-ThPP in the intracellular. pyruvate:thiamin diphosphate acetaldehydetransferase (decarboxylating) (EC 1.2.4.1, 2.2.1.6, 4.1.1.1), encoded by HMPREF0675_4049 or HMPREF0675_5144 or HMPREF0675_5145 or HMPREF0675_4421 or HMPREF0675_4290 or HMPREF0675_4774 or HMPREF0675_5143 or MetaCyc_GHRZ_1039_MONOMER or MetaCyc_GHRZ_2128_MONOMER.
- H(+) + [Dihydrolipoyllysine-residue acetyltransferase] S-acetyldihydrolipoyllysine + Thiamine diphosphate <=> 2-Hydroxyethyl-ThPP + Enzyme N6-(lipoyl)lysine in the intracellular. R03270 (EC 1.2.4.1), encoded by HMPREF0675_4049 or HMPREF0675_5144 or HMPREF0675_5145 or HMPREF0675_4290 or HMPREF0675_4774 or HMPREF0675_5143.
- H(+) + NADH(2-) + Enzyme N6-(lipoyl)lysine <=> dihydrolipoylprotein + NAD(+) in the intracellular. enzyme N6-(dihydrolipoyl)lysine:NAD+ oxidoreductase (EC 1.8.1.4), encoded by HMPREF0675_4290 or HMPREF0675_4774 or HMPREF0675_3762 or HMPREF0675_4325 or HMPREF0675_4961 or HMPREF0675_4962 or HMPREF0675_4049 or HMPREF0675_5143 or HMPREF0675_5144 or HMPREF0675_5145.
- dihydrolipoylprotein + acetyl-CoA(4-) <=> CoA + [Dihydrolipoyllysine-residue acetyltransferase] S-acetyldihydrolipoyllysine in the intracellular. acetyl-CoA:enzyme N6-(dihydrolipoyl)lysine S-acetyltransferase (EC 2.3.1.12), encoded by HMPREF0675_5143 or HMPREF0675_4049 or HMPREF0675_4290 or HMPREF0675_4774 or HMPREF0675_5144 or HMPREF0675_5145.
- H(+) + NADH(2-) + pyruvate <=> (S)-lactate + NAD(+) in the intracellular. (S)-Lactate:NAD+ oxidoreductase (EC 1.1.1.27), encoded by HMPREF0675_3011 or HMPREF0675_3945 or HMPREF0675_5012 or MetaCyc_GHRZ_936_MONOMER.
- 2 H(+) + pyruvate + 2 ferrocytochrome c <=> (S)-lactate + 2 ferricytochrome c in the intracellular. (S)-Lactate:ferricytochrome-c 2-oxidoreductase (EC 1.1.2.3), encoded by HMPREF0675_3011 or HMPREF0675_3945 or HMPREF0675_5012.
- pyruvate + (S)-malate <=> (S)-lactate + oxaloacetate in the intracellular. (S)-Lactate:oxaloacetate oxidoreductase (EC 1.1.99.7), encoded by HMPREF0675_3011 or HMPREF0675_3945 or HMPREF0675_5012.
- H(+) + oxaloacetate <=> CO(2) + pyruvate in the intracellular. oxaloacetate carboxy-lyase (pyruvate-forming) (EC 1.1.1.38, 1.1.1.40, 4.1.1.-, 4.1.1.3), encoded by HMPREF0675_5073.
- H2O + pyruvate + Ubiquinone <=> CO(2) + acetate + Ubiquinol in the intracellular. pyruvate:ubiquinone oxidoreductase (EC 1.2.5.1), encoded by HMPREF0675_4535.
- H(+) + acetate + ATP <=> diphosphate(3-) + acetyl AMP in the intracellular. ATP:acetate adenylyltransferase (EC 6.2.1.1), encoded by HMPREF0675_3968.
- H(+) + AMP + acetyl-CoA(4-) <=> CoA + acetyl AMP in the intracellular. acetyl adenylate:CoA acetyltransferase (EC 6.2.1.1), encoded by HMPREF0675_3968.
- pyruvate + ATP + phosphate <=> H(+) + diphosphate(3-) + AMP + phosphoenolpyruvate in the intracellular. ATP:pyruvate,phosphate phosphotransferase (EC 2.7.9.1), encoded by HMPREF0675_5113 or MetaCyc_GHRZ_2097_MONOMER.
- pyruvate + ATP <=> H(+) + ADP + phosphoenolpyruvate in the intracellular. ATP:pyruvate 2-O-phosphotransferase (EC 2.7.1.40), encoded by HMPREF0675_3837 or HMPREF0675_3888 or MetaCyc_GHRZ_829_MONOMER.
- pyruvate + ribonucleoside triphosphate <=> ribonucleoside diphosphate + phosphoenolpyruvate in the intracellular. NTP:pyruvate O2-phosphotransferase (EC 2.7.1.40), encoded by HMPREF0675_3837.
- H2O + pyruvate + ATP <=> 2 H(+) + AMP + phosphoenolpyruvate + phosphate in the intracellular. ATP:pyruvate,water phosphotransferase (EC 2.7.9.2), encoded by HMPREF0675_3837.
- CO(2) + ADP + phosphoenolpyruvate <=> ATP + oxaloacetate in the intracellular. ATP:oxaloacetate carboxy-lyase (transphosphorylating;phosphoenolpyruvate-forming) (EC 4.1.1.49), no gene assigned.
- H(+) + oxaloacetate + NADPH <=> NADP(+) + (S)-malate in the intracellular. (S)-malate:NADP+ oxidoreductase (EC 1.1.1.299, 1.1.1.82), encoded by HMPREF0675_4794.
- H2O + acetyl-CoA(4-) + glyoxylate <=> H(+) + CoA + (S)-malate in the intracellular. acetyl-CoA:glyoxylate C-acetyltransferase (thioester-hydrolysing, carboxymethyl-forming) (EC 2.3.3.9, 4.1.3.2), no gene assigned.
- CO(2) + pyruvate + NADPH <=> NADP(+) + (S)-malate in the intracellular. (S)-Malate:NADP+ oxidoreductase(oxaloacetate-decarboxylating) (EC 1.1.1.38, 1.1.1.39, 1.1.1.40, 4.1.1.3), encoded by MetaCyc_GHRZ_937_MONOMER.
- CoA + acetate + ATP <=> acetyl-CoA(4-) + ADP + phosphate in the intracellular. Acetate:CoA ligase (ADP-forming) (EC 6.2.1.13), encoded by HMPREF0675_3968.
- H2O + acetyl-CoA(4-) + 3-methyl-2-oxobutanoate <=> H(+) + CoA + (2S)-2-isopropylmalate(2-) in the intracellular. acetyl-CoA:3-methyl-2-oxobutanoate C-acetyltransferase (thioester-hydrolysing, carboxymethyl-forming) (EC 2.3.3.13, 4.1.3.12), encoded by HMPREF0675_3997 or MetaCyc_GHRZ_988_MONOMER.
- CoA + pyruvate <=> acetyl-CoA(4-) + formate in the intracellular. Acetyl-CoA:formate C-acetyltransferase (EC 1.97.1.4, 2.3.1.54), encoded by HMPREF0675_4049 or HMPREF0675_4290 or HMPREF0675_4774 or HMPREF0675_5143 or HMPREF0675_5144 or HMPREF0675_5145.
- H(+) + CO(2) + reduced ferredoxin + acetyl-CoA(4-) <=> CoA + oxidized ferredoxin + pyruvate in the intracellular. pyruvate:ferredoxin 2-oxidoreductase (CoA-acetylating) (EC 1.2.7.-, 1.2.7.1), encoded by HMPREF0675_4049 or HMPREF0675_4290 or HMPREF0675_4774 or HMPREF0675_5143 or HMPREF0675_5144 or HMPREF0675_5145 or HMPREF0675_3202 or MetaCyc_GHRZ_200_MONOMER.
- H(+) + NADH(2-) + pyruvate <=> (R)-lactate + NAD(+) in the intracellular. (R)-Lactate:NAD+ oxidoreductase (EC 1.1.1.28), encoded by MetaCyc_GHRZ_2304_MONOMER.
- H(+) + NADH(2-) + acetyl-CoA(4-) <=> CoA + acetaldehyde + NAD(+) in the intracellular. acetaldehyde:NAD+ oxidoreductase (CoA-acetylating) (EC 1.2.1.10), no gene assigned.
- succinate(2-) + Ubiquinone <=> Ubiquinol + fumarate(2-) in the intracellular. Succinate:ubiquinone oxidoreductase (EC 1.3.5.1), encoded by HMPREF0675_4007 or HMPREF0675_4008 or HMPREF0675_4009 or HMPREF0675_4490 or HMPREF0675_4491 or HMPREF0675_4492.

Genes: HMPREF0675_4049, HMPREF0675_5144, HMPREF0675_5145, HMPREF0675_4421, HMPREF0675_4290, HMPREF0675_4774, HMPREF0675_5143, MetaCyc_GHRZ_1039_MONOMER, MetaCyc_GHRZ_2128_MONOMER, HMPREF0675_3011, HMPREF0675_3945, HMPREF0675_5012, MetaCyc_GHRZ_936_MONOMER, HMPREF0675_3837, HMPREF0675_3888, MetaCyc_GHRZ_829_MONOMER, HMPREF0675_3762, HMPREF0675_4325, HMPREF0675_4961, HMPREF0675_4962, HMPREF0675_5368, MetaCyc_GHRZ_2346_MONOMER, HMPREF0675_4794, MetaCyc_GHRZ_1779_MONOMER, HMPREF0675_3997, MetaCyc_GHRZ_988_MONOMER, HMPREF0675_5113, MetaCyc_GHRZ_2097_MONOMER, HMPREF0675_5073, HMPREF0675_3355, HMPREF0675_3946, MetaCyc_GHRZ_353_MONOMER, MetaCyc_GHRZ_937_MONOMER, HMPREF0675_4535, HMPREF0675_3968, HMPREF0675_4772, HMPREF0675_3202, MetaCyc_GHRZ_200_MONOMER, HMPREF0675_4007, HMPREF0675_4008, HMPREF0675_4009, HMPREF0675_4490, HMPREF0675_4491, HMPREF0675_4492, MetaCyc_GHRZ_2304_MONOMER